One subsystem of B_thetaiotaomicron_VPI5482 (cumbof/muODE), a genome-scale metabolic model of an organism or community that the file does not name: 6 reactions and 2 genes.

- H2O + Adenosine -> Adenine + D-Ribose in the cytosol. Adenosine ribohydrolase (EC 3.2.2.1), encoded by NC_004663_1_2868.
- PRPP + Adenine -> H+ + AMP + PPi in the cytosol. AMP:diphosphate phospho-D-ribosyltransferase (EC 2.4.2.7), encoded by NC_004663_1_3350.
- H2O + Adenosine <-> Adenine + beta-D-Ribofuranose in the cytosol. Adenosine ribohydrolase (EC 3.2.2.1), encoded by NC_004663_1_2868.
- PRPP + Guanine -> H+ + PPi + GMP in the cytosol. GMP:diphosphate 5-phospho-alpha-D-ribosyltransferase (EC 2.4.2.22), encoded by NC_004663_1_3350.
- PRPP + 5-Amino-4-imidazolecarboxyamide -> H+ + PPi + AICAR in the cytosol. 1-(5'-Phosphoribosyl)-5-amino-4-imidazolecarboxamide:pyrophosphate phosphoribosyltransferase (EC 2.4.2.7), encoded by NC_004663_1_3350.
- H+ + PPi + AICAR <-> PRPP + C04051 in the cytosol. adenine phosphoribosyltransferase (EC 2.4.2.7), encoded by NC_004663_1_3350.

Genes: NC_004663_1_3350, NC_004663_1_2868

Subsystem: adenine and adenosine salvage II